# cardiolipin synthase (part 4 of 4)

Organism: Escherichia coli K-12

## Reactions catalysed
PG(19:0cycw7/14:0) + PG(17:0cycw7/19:0cycw7) => Glycerol + CL(17:0cycw7/19:0cycw7/19:0cycw7/14:0)
PG(16:1(9Z)/17:0cycw7) + PG(16:1(9Z)/16:0) => Glycerol + CL(16:1(9Z)/16:0/16:1(9Z)/17:0cycw7)
PG(16:1(9Z)/19:0cycw7) + PG(16:1(9Z)/16:0) => Glycerol + CL(16:1(9Z)/16:0/16:1(9Z)/19:0cycw7)
PG(17:0cycw7/16:0) + PG(16:1(9Z)/16:0) => Glycerol + CL(16:1(9Z)/16:0/17:0cycw7/16:0)
PG(14:0/17:0cycw7) + PG(18:1(9Z)/14:0) => Glycerol + CL(18:1(9Z)/14:0/14:0/17:0cycw7)
PG(14:0/19:0cycw7) + PG(18:1(9Z)/14:0) => Glycerol + CL(18:1(9Z)/14:0/14:0/19:0cycw7)
PG(17:0cycw7/16:1(9Z)) + PG(16:1(9Z)/16:0) => Glycerol + CL(16:1(9Z)/16:0/17:0cycw7/16:1(9Z))
PG(17:0cycw7/17:0cycw7) + PG(16:1(9Z)/16:0) => Glycerol + CL(16:1(9Z)/16:0/17:0cycw7/17:0cycw7)
PG(17:0cycw7/14:0) + PG(18:1(9Z)/14:0) => Glycerol + CL(18:1(9Z)/14:0/17:0cycw7/14:0)
PG(17:0cycw7/17:0cycw7) + PG(18:1(9Z)/14:0) => Glycerol + CL(18:1(9Z)/14:0/17:0cycw7/17:0cycw7)
PG(19:0cycw7/14:0) + PG(18:1(9Z)/14:0) => Glycerol + CL(18:1(9Z)/14:0/19:0cycw7/14:0)
PG(19:0cycw7/16:0) + PG(16:1(9Z)/16:0) => Glycerol + CL(16:1(9Z)/16:0/19:0cycw7/16:0)
PG(19:0cycw7/19:0cycw7) + PG(18:1(9Z)/14:0) => Glycerol + CL(18:1(9Z)/14:0/19:0cycw7/19:0cycw7)
PG(14:0/15:0cycw5) + PG(18:1(9Z)/15:0cycw5) => Glycerol + CL(18:1(9Z)/15:0cycw5/14:0/15:0cycw5)
PG(19:0cycw7/16:1(9Z)) + PG(16:1(9Z)/16:0) => Glycerol + CL(16:1(9Z)/16:0/19:0cycw7/16:1(9Z))
PG(19:0cycw7/19:0cycw7) + PG(16:1(9Z)/16:0) => Glycerol + CL(16:1(9Z)/16:0/19:0cycw7/19:0cycw7)
PG(14:0/15:0cycw5) + PG(16:1(9Z)/16:1(9Z)) => Glycerol + CL(16:1(9Z)/16:1(9Z)/14:0/15:0cycw5)
PG(14:0/18:1(9Z)) + PG(18:1(9Z)/15:0cycw5) => Glycerol + CL(18:1(9Z)/15:0cycw5/14:0/18:1(9Z))
PG(15:0cycw5/14:0) + PG(18:1(9Z)/15:0cycw5) => Glycerol + CL(18:1(9Z)/15:0cycw5/15:0cycw5/14:0)
PG(15:0cycw5/17:0cycw7) + PG(18:1(9Z)/15:0cycw5) => Glycerol + CL(18:1(9Z)/15:0cycw5/15:0cycw5/17:0cycw7)
PG(15:0cycw5/19:0cycw7) + PG(18:1(9Z)/15:0cycw5) => Glycerol + CL(18:1(9Z)/15:0cycw5/15:0cycw5/19:0cycw7)
PG(16:0/18:1(9Z)) + PG(18:1(9Z)/15:0cycw5) => Glycerol + CL(18:1(9Z)/15:0cycw5/16:0/18:1(9Z))
PG(16:1(9Z)/18:1(9Z)) + PG(18:1(9Z)/15:0cycw5) => Glycerol + CL(18:1(9Z)/15:0cycw5/16:1(9Z)/18:1(9Z))
PG(14:0/17:0cycw7) + PG(16:1(9Z)/16:1(9Z)) => Glycerol + CL(16:1(9Z)/16:1(9Z)/14:0/17:0cycw7)
PG(14:0/19:0cycw7) + PG(16:1(9Z)/16:1(9Z)) => Glycerol + CL(16:1(9Z)/16:1(9Z)/14:0/19:0cycw7)
PG(16:1(9Z)/17:0cycw7) + PG(16:1(9Z)/16:1(9Z)) => Glycerol + CL(16:1(9Z)/16:1(9Z)/16:1(9Z)/17:0cycw7)
PG(16:1(9Z)/19:0cycw7) + PG(16:1(9Z)/16:1(9Z)) => Glycerol + CL(16:1(9Z)/16:1(9Z)/16:1(9Z)/19:0cycw7)
PG(17:0cycw7/15:0cycw5) + PG(18:1(9Z)/15:0cycw5) => Glycerol + CL(18:1(9Z)/15:0cycw5/17:0cycw7/15:0cycw5)
PG(17:0cycw7/17:0cycw7) + PG(18:1(9Z)/15:0cycw5) => Glycerol + CL(18:1(9Z)/15:0cycw5/17:0cycw7/17:0cycw7)
PG(17:0cycw7/18:1(9Z)) + PG(18:1(9Z)/15:0cycw5) => Glycerol + CL(18:1(9Z)/15:0cycw5/17:0cycw7/18:1(9Z))
PG(18:1(9Z)/14:0) + PG(18:1(9Z)/15:0cycw5) => Glycerol + CL(18:1(9Z)/15:0cycw5/18:1(9Z)/14:0)
PG(18:1(9Z)/16:0) + PG(18:1(9Z)/15:0cycw5) => Glycerol + CL(18:1(9Z)/15:0cycw5/18:1(9Z)/16:0)
PG(18:1(9Z)/16:1(9Z)) + PG(18:1(9Z)/15:0cycw5) => Glycerol + CL(18:1(9Z)/15:0cycw5/18:1(9Z)/16:1(9Z))
PG(18:1(9Z)/17:0cycw7) + PG(18:1(9Z)/15:0cycw5) => Glycerol + CL(18:1(9Z)/15:0cycw5/18:1(9Z)/17:0cycw7)
PG(17:0cycw7/14:0) + PG(16:1(9Z)/16:1(9Z)) => Glycerol + CL(16:1(9Z)/16:1(9Z)/17:0cycw7/14:0)
PG(17:0cycw7/15:0cycw5) + PG(16:1(9Z)/16:1(9Z)) => Glycerol + CL(16:1(9Z)/16:1(9Z)/17:0cycw7/15:0cycw5)
PG(17:0cycw7/16:0) + PG(16:1(9Z)/16:1(9Z)) => Glycerol + CL(16:1(9Z)/16:1(9Z)/17:0cycw7/16:0)
PG(17:0cycw7/16:1(9Z)) + PG(16:1(9Z)/16:1(9Z)) => Glycerol + CL(16:1(9Z)/16:1(9Z)/17:0cycw7/16:1(9Z))
PG(17:0cycw7/17:0cycw7) + PG(16:1(9Z)/16:1(9Z)) => Glycerol + CL(16:1(9Z)/16:1(9Z)/17:0cycw7/17:0cycw7)
PG(18:1(9Z)/18:1(9Z)) + PG(18:1(9Z)/15:0cycw5) => Glycerol + CL(18:1(9Z)/15:0cycw5/18:1(9Z)/18:1(9Z))
PG(18:1(9Z)/19:0cycw7) + PG(18:1(9Z)/15:0cycw5) => Glycerol + CL(18:1(9Z)/15:0cycw5/18:1(9Z)/19:0cycw7)
PG(17:0cycw7/18:1(9Z)) + PG(16:1(9Z)/16:1(9Z)) => Glycerol + CL(16:1(9Z)/16:1(9Z)/17:0cycw7/18:1(9Z))
PG(17:0cycw7/19:0cycw7) + PG(16:1(9Z)/16:1(9Z)) => Glycerol + CL(16:1(9Z)/16:1(9Z)/17:0cycw7/19:0cycw7)
PG(18:1(9Z)/15:0cycw5) + PG(16:1(9Z)/16:1(9Z)) => Glycerol + CL(16:1(9Z)/16:1(9Z)/18:1(9Z)/15:0cycw5)
PG(18:1(9Z)/17:0cycw7) + PG(16:1(9Z)/16:1(9Z)) => Glycerol + CL(16:1(9Z)/16:1(9Z)/18:1(9Z)/17:0cycw7)
PG(18:1(9Z)/19:0cycw7) + PG(16:1(9Z)/16:1(9Z)) => Glycerol + CL(16:1(9Z)/16:1(9Z)/18:1(9Z)/19:0cycw7)
PG(19:0cycw7/14:0) + PG(16:1(9Z)/16:1(9Z)) => Glycerol + CL(16:1(9Z)/16:1(9Z)/19:0cycw7/14:0)
PG(19:0cycw7/15:0cycw5) + PG(16:1(9Z)/16:1(9Z)) => Glycerol + CL(16:1(9Z)/16:1(9Z)/19:0cycw7/15:0cycw5)
PG(19:0cycw7/16:0) + PG(16:1(9Z)/16:1(9Z)) => Glycerol + CL(16:1(9Z)/16:1(9Z)/19:0cycw7/16:0)
PG(19:0cycw7/16:1(9Z)) + PG(16:1(9Z)/16:1(9Z)) => Glycerol + CL(16:1(9Z)/16:1(9Z)/19:0cycw7/16:1(9Z))
PG(19:0cycw7/17:0cycw7) + PG(16:1(9Z)/16:1(9Z)) => Glycerol + CL(16:1(9Z)/16:1(9Z)/19:0cycw7/17:0cycw7)
PG(19:0cycw7/18:1(9Z)) + PG(16:1(9Z)/16:1(9Z)) => Glycerol + CL(16:1(9Z)/16:1(9Z)/19:0cycw7/18:1(9Z))
PG(19:0cycw7/19:0cycw7) + PG(16:1(9Z)/16:1(9Z)) => Glycerol + CL(16:1(9Z)/16:1(9Z)/19:0cycw7/19:0cycw7)
PG(14:0/16:1(9Z)) + PG(16:1(9Z)/17:0cycw7) => Glycerol + CL(16:1(9Z)/17:0cycw7/14:0/16:1(9Z))
PG(14:0/17:0cycw7) + PG(16:1(9Z)/17:0cycw7) => Glycerol + CL(16:1(9Z)/17:0cycw7/14:0/17:0cycw7)
PG(16:1(9Z)/14:0) + PG(16:1(9Z)/17:0cycw7) => Glycerol + CL(16:1(9Z)/17:0cycw7/16:1(9Z)/14:0)
PG(17:0cycw7/14:0) + PG(16:1(9Z)/17:0cycw7) => Glycerol + CL(16:1(9Z)/17:0cycw7/17:0cycw7/14:0)
PG(17:0cycw7/16:1(9Z)) + PG(16:1(9Z)/17:0cycw7) => Glycerol + CL(16:1(9Z)/17:0cycw7/17:0cycw7/16:1(9Z))
PG(17:0cycw7/17:0cycw7) + PG(16:1(9Z)/17:0cycw7) => Glycerol + CL(16:1(9Z)/17:0cycw7/17:0cycw7/17:0cycw7)
PG(17:0cycw7/18:1(9Z)) + PG(16:1(9Z)/17:0cycw7) => Glycerol + CL(16:1(9Z)/17:0cycw7/17:0cycw7/18:1(9Z))
PG(17:0cycw7/19:0cycw7) + PG(16:1(9Z)/17:0cycw7) => Glycerol + CL(16:1(9Z)/17:0cycw7/17:0cycw7/19:0cycw7)
PG(18:1(9Z)/17:0cycw7) + PG(16:1(9Z)/17:0cycw7) => Glycerol + CL(16:1(9Z)/17:0cycw7/18:1(9Z)/17:0cycw7)
PG(18:1(9Z)/18:1(9Z)) + PG(16:1(9Z)/17:0cycw7) => Glycerol + CL(16:1(9Z)/17:0cycw7/18:1(9Z)/18:1(9Z))
PG(19:0cycw7/17:0cycw7) + PG(16:1(9Z)/17:0cycw7) => Glycerol + CL(16:1(9Z)/17:0cycw7/19:0cycw7/17:0cycw7)
PG(19:0cycw7/19:0cycw7) + PG(16:1(9Z)/17:0cycw7) => Glycerol + CL(16:1(9Z)/17:0cycw7/19:0cycw7/19:0cycw7)
PG(16:1(9Z)/17:0cycw7) + PG(16:1(9Z)/18:1(9Z)) => Glycerol + CL(16:1(9Z)/18:1(9Z)/16:1(9Z)/17:0cycw7)
PG(19:0cycw7/15:0cycw5) + PG(18:1(9Z)/15:0cycw5) => Glycerol + CL(18:1(9Z)/15:0cycw5/19:0cycw7/15:0cycw5)
PG(19:0cycw7/18:1(9Z)) + PG(18:1(9Z)/15:0cycw5) => Glycerol + CL(18:1(9Z)/15:0cycw5/19:0cycw7/18:1(9Z))
PG(19:0cycw7/19:0cycw7) + PG(18:1(9Z)/15:0cycw5) => Glycerol + CL(18:1(9Z)/15:0cycw5/19:0cycw7/19:0cycw7)
PG(16:0/19:0cycw7) + PG(18:1(9Z)/16:0) => Glycerol + CL(18:1(9Z)/16:0/16:0/19:0cycw7)
PG(17:0cycw7/16:0) + PG(18:1(9Z)/16:0) => Glycerol + CL(18:1(9Z)/16:0/17:0cycw7/16:0)
PG(17:0cycw7/17:0cycw7) + PG(18:1(9Z)/16:0) => Glycerol + CL(18:1(9Z)/16:0/17:0cycw7/17:0cycw7)
PG(17:0cycw7/18:1(9Z)) + PG(18:1(9Z)/16:0) => Glycerol + CL(18:1(9Z)/16:0/17:0cycw7/18:1(9Z))
PG(16:1(9Z)/19:0cycw7) + PG(16:1(9Z)/18:1(9Z)) => Glycerol + CL(16:1(9Z)/18:1(9Z)/16:1(9Z)/19:0cycw7)
PG(17:0cycw7/16:1(9Z)) + PG(16:1(9Z)/18:1(9Z)) => Glycerol + CL(16:1(9Z)/18:1(9Z)/17:0cycw7/16:1(9Z))
PG(17:0cycw7/17:0cycw7) + PG(16:1(9Z)/18:1(9Z)) => Glycerol + CL(16:1(9Z)/18:1(9Z)/17:0cycw7/17:0cycw7)
PG(17:0cycw7/18:1(9Z)) + PG(16:1(9Z)/18:1(9Z)) => Glycerol + CL(16:1(9Z)/18:1(9Z)/17:0cycw7/18:1(9Z))
PG(18:1(9Z)/17:0cycw7) + PG(18:1(9Z)/16:0) => Glycerol + CL(18:1(9Z)/16:0/18:1(9Z)/17:0cycw7)
PG(18:1(9Z)/19:0cycw7) + PG(18:1(9Z)/16:0) => Glycerol + CL(18:1(9Z)/16:0/18:1(9Z)/19:0cycw7)
PG(19:0cycw7/16:0) + PG(18:1(9Z)/16:0) => Glycerol + CL(18:1(9Z)/16:0/19:0cycw7/16:0)
PG(19:0cycw7/18:1(9Z)) + PG(18:1(9Z)/16:0) => Glycerol + CL(18:1(9Z)/16:0/19:0cycw7/18:1(9Z))
PG(19:0cycw7/19:0cycw7) + PG(18:1(9Z)/16:0) => Glycerol + CL(18:1(9Z)/16:0/19:0cycw7/19:0cycw7)
PG(18:1(9Z)/17:0cycw7) + PG(16:1(9Z)/18:1(9Z)) => Glycerol + CL(16:1(9Z)/18:1(9Z)/18:1(9Z)/17:0cycw7)
PG(18:1(9Z)/19:0cycw7) + PG(16:1(9Z)/18:1(9Z)) => Glycerol + CL(16:1(9Z)/18:1(9Z)/18:1(9Z)/19:0cycw7)
PG(19:0cycw7/16:1(9Z)) + PG(16:1(9Z)/18:1(9Z)) => Glycerol + CL(16:1(9Z)/18:1(9Z)/19:0cycw7/16:1(9Z))
PG(16:1(9Z)/17:0cycw7) + PG(18:1(9Z)/16:1(9Z)) => Glycerol + CL(18:1(9Z)/16:1(9Z)/16:1(9Z)/17:0cycw7)
PG(19:0cycw7/18:1(9Z)) + PG(16:1(9Z)/18:1(9Z)) => Glycerol + CL(16:1(9Z)/18:1(9Z)/19:0cycw7/18:1(9Z))
PG(16:1(9Z)/19:0cycw7) + PG(18:1(9Z)/16:1(9Z)) => Glycerol + CL(18:1(9Z)/16:1(9Z)/16:1(9Z)/19:0cycw7)
PG(17:0cycw7/16:1(9Z)) + PG(18:1(9Z)/16:1(9Z)) => Glycerol + CL(18:1(9Z)/16:1(9Z)/17:0cycw7/16:1(9Z))
PG(19:0cycw7/19:0cycw7) + PG(16:1(9Z)/18:1(9Z)) => Glycerol + CL(16:1(9Z)/18:1(9Z)/19:0cycw7/19:0cycw7)
PG(14:0/14:0) + PG(16:1(9Z)/19:0cycw7) => Glycerol + CL(16:1(9Z)/19:0cycw7/14:0/14:0)
PG(14:0/16:1(9Z)) + PG(16:1(9Z)/19:0cycw7) => Glycerol + CL(16:1(9Z)/19:0cycw7/14:0/16:1(9Z))
PG(14:0/19:0cycw7) + PG(16:1(9Z)/19:0cycw7) => Glycerol + CL(16:1(9Z)/19:0cycw7/14:0/19:0cycw7)
PG(17:0cycw7/17:0cycw7) + PG(18:1(9Z)/16:1(9Z)) => Glycerol + CL(18:1(9Z)/16:1(9Z)/17:0cycw7/17:0cycw7)
PG(17:0cycw7/18:1(9Z)) + PG(18:1(9Z)/16:1(9Z)) => Glycerol + CL(18:1(9Z)/16:1(9Z)/17:0cycw7/18:1(9Z))
PG(18:1(9Z)/19:0cycw7) + PG(18:1(9Z)/16:1(9Z)) => Glycerol + CL(18:1(9Z)/16:1(9Z)/18:1(9Z)/19:0cycw7)
PG(16:1(9Z)/14:0) + PG(16:1(9Z)/19:0cycw7) => Glycerol + CL(16:1(9Z)/19:0cycw7/16:1(9Z)/14:0)
PG(16:1(9Z)/17:0cycw7) + PG(16:1(9Z)/19:0cycw7) => Glycerol + CL(16:1(9Z)/19:0cycw7/16:1(9Z)/17:0cycw7)
PG(17:0cycw7/16:1(9Z)) + PG(16:1(9Z)/19:0cycw7) => Glycerol + CL(16:1(9Z)/19:0cycw7/17:0cycw7/16:1(9Z))
PG(17:0cycw7/17:0cycw7) + PG(16:1(9Z)/19:0cycw7) => Glycerol + CL(16:1(9Z)/19:0cycw7/17:0cycw7/17:0cycw7)
PG(19:0cycw7/16:1(9Z)) + PG(18:1(9Z)/16:1(9Z)) => Glycerol + CL(18:1(9Z)/16:1(9Z)/19:0cycw7/16:1(9Z))
PG(19:0cycw7/18:1(9Z)) + PG(18:1(9Z)/16:1(9Z)) => Glycerol + CL(18:1(9Z)/16:1(9Z)/19:0cycw7/18:1(9Z))
PG(17:0cycw7/19:0cycw7) + PG(16:1(9Z)/19:0cycw7) => Glycerol + CL(16:1(9Z)/19:0cycw7/17:0cycw7/19:0cycw7)
PG(19:0cycw7/19:0cycw7) + PG(18:1(9Z)/16:1(9Z)) => Glycerol + CL(18:1(9Z)/16:1(9Z)/19:0cycw7/19:0cycw7)
PG(14:0/14:0) + PG(18:1(9Z)/17:0cycw7) => Glycerol + CL(18:1(9Z)/17:0cycw7/14:0/14:0)
PG(14:0/17:0cycw7) + PG(18:1(9Z)/17:0cycw7) => Glycerol + CL(18:1(9Z)/17:0cycw7/14:0/17:0cycw7)
PG(14:0/18:1(9Z)) + PG(18:1(9Z)/17:0cycw7) => Glycerol + CL(18:1(9Z)/17:0cycw7/14:0/18:1(9Z))
PG(18:1(9Z)/18:1(9Z)) + PG(16:1(9Z)/19:0cycw7) => Glycerol + CL(16:1(9Z)/19:0cycw7/18:1(9Z)/18:1(9Z))
PG(18:1(9Z)/19:0cycw7) + PG(16:1(9Z)/19:0cycw7) => Glycerol + CL(16:1(9Z)/19:0cycw7/18:1(9Z)/19:0cycw7)
PG(17:0cycw7/14:0) + PG(18:1(9Z)/17:0cycw7) => Glycerol + CL(18:1(9Z)/17:0cycw7/17:0cycw7/14:0)
PG(19:0cycw7/14:0) + PG(16:1(9Z)/19:0cycw7) => Glycerol + CL(16:1(9Z)/19:0cycw7/19:0cycw7/14:0)
PG(17:0cycw7/17:0cycw7) + PG(18:1(9Z)/17:0cycw7) => Glycerol + CL(18:1(9Z)/17:0cycw7/17:0cycw7/17:0cycw7)
PG(19:0cycw7/16:1(9Z)) + PG(16:1(9Z)/19:0cycw7) => Glycerol + CL(16:1(9Z)/19:0cycw7/19:0cycw7/16:1(9Z))
PG(19:0cycw7/17:0cycw7) + PG(16:1(9Z)/19:0cycw7) => Glycerol + CL(16:1(9Z)/19:0cycw7/19:0cycw7/17:0cycw7)
PG(19:0cycw7/18:1(9Z)) + PG(16:1(9Z)/19:0cycw7) => Glycerol + CL(16:1(9Z)/19:0cycw7/19:0cycw7/18:1(9Z))
PG(17:0cycw7/18:1(9Z)) + PG(18:1(9Z)/17:0cycw7) => Glycerol + CL(18:1(9Z)/17:0cycw7/17:0cycw7/18:1(9Z))
PG(17:0cycw7/19:0cycw7) + PG(18:1(9Z)/17:0cycw7) => Glycerol + CL(18:1(9Z)/17:0cycw7/17:0cycw7/19:0cycw7)
PG(18:1(9Z)/14:0) + PG(18:1(9Z)/17:0cycw7) => Glycerol + CL(18:1(9Z)/17:0cycw7/18:1(9Z)/14:0)
PG(19:0cycw7/17:0cycw7) + PG(18:1(9Z)/17:0cycw7) => Glycerol + CL(18:1(9Z)/17:0cycw7/19:0cycw7/17:0cycw7)
PG(14:0/14:0) + PG(17:0cycw7/15:0cycw5) => Glycerol + CL(17:0cycw7/15:0cycw5/14:0/14:0)
PG(14:0/17:0cycw7) + PG(17:0cycw7/15:0cycw5) => Glycerol + CL(17:0cycw7/15:0cycw5/14:0/17:0cycw7)
PG(16:0/17:0cycw7) + PG(17:0cycw7/15:0cycw5) => Glycerol + CL(17:0cycw7/15:0cycw5/16:0/17:0cycw7)
PG(16:1(9Z)/17:0cycw7) + PG(17:0cycw7/15:0cycw5) => Glycerol + CL(17:0cycw7/15:0cycw5/16:1(9Z)/17:0cycw7)
PG(17:0cycw7/14:0) + PG(17:0cycw7/15:0cycw5) => Glycerol + CL(17:0cycw7/15:0cycw5/17:0cycw7/14:0)
PG(17:0cycw7/16:0) + PG(17:0cycw7/15:0cycw5) => Glycerol + CL(17:0cycw7/15:0cycw5/17:0cycw7/16:0)
PG(17:0cycw7/16:1(9Z)) + PG(17:0cycw7/15:0cycw5) => Glycerol + CL(17:0cycw7/15:0cycw5/17:0cycw7/16:1(9Z))
PG(17:0cycw7/17:0cycw7) + PG(17:0cycw7/15:0cycw5) => Glycerol + CL(17:0cycw7/15:0cycw5/17:0cycw7/17:0cycw7)
PG(17:0cycw7/18:1(9Z)) + PG(17:0cycw7/15:0cycw5) => Glycerol + CL(17:0cycw7/15:0cycw5/17:0cycw7/18:1(9Z))
PG(17:0cycw7/19:0cycw7) + PG(17:0cycw7/15:0cycw5) => Glycerol + CL(17:0cycw7/15:0cycw5/17:0cycw7/19:0cycw7)
PG(18:1(9Z)/17:0cycw7) + PG(17:0cycw7/15:0cycw5) => Glycerol + CL(17:0cycw7/15:0cycw5/18:1(9Z)/17:0cycw7)
PG(19:0cycw7/17:0cycw7) + PG(17:0cycw7/15:0cycw5) => Glycerol + CL(17:0cycw7/15:0cycw5/19:0cycw7/17:0cycw7)
PG(14:0/16:0) + PG(17:0cycw7/16:0) => Glycerol + CL(17:0cycw7/16:0/14:0/16:0)
PG(14:0/15:0cycw5) + PG(18:1(9Z)/18:1(9Z)) => Glycerol + CL(18:1(9Z)/18:1(9Z)/14:0/15:0cycw5)
PG(14:0/17:0cycw7) + PG(18:1(9Z)/18:1(9Z)) => Glycerol + CL(18:1(9Z)/18:1(9Z)/14:0/17:0cycw7)
PG(14:0/19:0cycw7) + PG(18:1(9Z)/18:1(9Z)) => Glycerol + CL(18:1(9Z)/18:1(9Z)/14:0/19:0cycw7)
PG(17:0cycw7/14:0) + PG(18:1(9Z)/18:1(9Z)) => Glycerol + CL(18:1(9Z)/18:1(9Z)/17:0cycw7/14:0)
PG(17:0cycw7/15:0cycw5) + PG(18:1(9Z)/18:1(9Z)) => Glycerol + CL(18:1(9Z)/18:1(9Z)/17:0cycw7/15:0cycw5)
PG(17:0cycw7/16:0) + PG(18:1(9Z)/18:1(9Z)) => Glycerol + CL(18:1(9Z)/18:1(9Z)/17:0cycw7/16:0)
PG(17:0cycw7/16:1(9Z)) + PG(18:1(9Z)/18:1(9Z)) => Glycerol + CL(18:1(9Z)/18:1(9Z)/17:0cycw7/16:1(9Z))
PG(14:0/17:0cycw7) + PG(17:0cycw7/16:0) => Glycerol + CL(17:0cycw7/16:0/14:0/17:0cycw7)
PG(16:0/14:0) + PG(17:0cycw7/16:0) => Glycerol + CL(17:0cycw7/16:0/16:0/14:0)
PG(16:0/17:0cycw7) + PG(17:0cycw7/16:0) => Glycerol + CL(17:0cycw7/16:0/16:0/17:0cycw7)
PG(16:1(9Z)/17:0cycw7) + PG(17:0cycw7/16:0) => Glycerol + CL(17:0cycw7/16:0/16:1(9Z)/17:0cycw7)
PG(17:0cycw7/14:0) + PG(17:0cycw7/16:0) => Glycerol + CL(17:0cycw7/16:0/17:0cycw7/14:0)
PG(17:0cycw7/17:0cycw7) + PG(18:1(9Z)/18:1(9Z)) => Glycerol + CL(18:1(9Z)/18:1(9Z)/17:0cycw7/17:0cycw7)
PG(17:0cycw7/18:1(9Z)) + PG(18:1(9Z)/18:1(9Z)) => Glycerol + CL(18:1(9Z)/18:1(9Z)/17:0cycw7/18:1(9Z))
PG(17:0cycw7/16:1(9Z)) + PG(17:0cycw7/16:0) => Glycerol + CL(17:0cycw7/16:0/17:0cycw7/16:1(9Z))
PG(17:0cycw7/17:0cycw7) + PG(17:0cycw7/16:0) => Glycerol + CL(17:0cycw7/16:0/17:0cycw7/17:0cycw7)
PG(17:0cycw7/18:1(9Z)) + PG(17:0cycw7/16:0) => Glycerol + CL(17:0cycw7/16:0/17:0cycw7/18:1(9Z))
PG(17:0cycw7/19:0cycw7) + PG(18:1(9Z)/18:1(9Z)) => Glycerol + CL(18:1(9Z)/18:1(9Z)/17:0cycw7/19:0cycw7)
PG(18:1(9Z)/17:0cycw7) + PG(18:1(9Z)/18:1(9Z)) => Glycerol + CL(18:1(9Z)/18:1(9Z)/18:1(9Z)/17:0cycw7)
PG(19:0cycw7/14:0) + PG(18:1(9Z)/18:1(9Z)) => Glycerol + CL(18:1(9Z)/18:1(9Z)/19:0cycw7/14:0)
PG(17:0cycw7/19:0cycw7) + PG(17:0cycw7/16:0) => Glycerol + CL(17:0cycw7/16:0/17:0cycw7/19:0cycw7)
PG(18:1(9Z)/17:0cycw7) + PG(17:0cycw7/16:0) => Glycerol + CL(17:0cycw7/16:0/18:1(9Z)/17:0cycw7)
PG(19:0cycw7/17:0cycw7) + PG(17:0cycw7/16:0) => Glycerol + CL(17:0cycw7/16:0/19:0cycw7/17:0cycw7)
PG(14:0/17:0cycw7) + PG(17:0cycw7/16:1(9Z)) => Glycerol + CL(17:0cycw7/16:1(9Z)/14:0/17:0cycw7)
PG(14:0/16:1(9Z)) + PG(17:0cycw7/16:1(9Z)) => Glycerol + CL(17:0cycw7/16:1(9Z)/14:0/16:1(9Z))
PG(16:1(9Z)/14:0) + PG(17:0cycw7/16:1(9Z)) => Glycerol + CL(17:0cycw7/16:1(9Z)/16:1(9Z)/14:0)
PG(17:0cycw7/14:0) + PG(17:0cycw7/16:1(9Z)) => Glycerol + CL(17:0cycw7/16:1(9Z)/17:0cycw7/14:0)
PG(17:0cycw7/17:0cycw7) + PG(17:0cycw7/16:1(9Z)) => Glycerol + CL(17:0cycw7/16:1(9Z)/17:0cycw7/17:0cycw7)
PG(17:0cycw7/18:1(9Z)) + PG(17:0cycw7/16:1(9Z)) => Glycerol + CL(17:0cycw7/16:1(9Z)/17:0cycw7/18:1(9Z))
PG(17:0cycw7/19:0cycw7) + PG(17:0cycw7/16:1(9Z)) => Glycerol + CL(17:0cycw7/16:1(9Z)/17:0cycw7/19:0cycw7)
PG(18:1(9Z)/17:0cycw7) + PG(17:0cycw7/16:1(9Z)) => Glycerol + CL(17:0cycw7/16:1(9Z)/18:1(9Z)/17:0cycw7)
PG(19:0cycw7/17:0cycw7) + PG(17:0cycw7/16:1(9Z)) => Glycerol + CL(17:0cycw7/16:1(9Z)/19:0cycw7/17:0cycw7)
PG(14:0/15:0cycw5) + PG(17:0cycw7/17:0cycw7) => Glycerol + CL(17:0cycw7/17:0cycw7/14:0/15:0cycw5)
PG(14:0/16:0) + PG(17:0cycw7/17:0cycw7) => Glycerol + CL(17:0cycw7/17:0cycw7/14:0/16:0)
PG(14:0/16:1(9Z)) + PG(17:0cycw7/17:0cycw7) => Glycerol + CL(17:0cycw7/17:0cycw7/14:0/16:1(9Z))
PG(14:0/17:0cycw7) + PG(17:0cycw7/17:0cycw7) => Glycerol + CL(17:0cycw7/17:0cycw7/14:0/17:0cycw7)
PG(14:0/18:1(9Z)) + PG(17:0cycw7/17:0cycw7) => Glycerol + CL(17:0cycw7/17:0cycw7/14:0/18:1(9Z))
PG(14:0/19:0cycw7) + PG(17:0cycw7/17:0cycw7) => Glycerol + CL(17:0cycw7/17:0cycw7/14:0/19:0cycw7)
PG(17:0cycw7/14:0) + PG(17:0cycw7/17:0cycw7) => Glycerol + CL(17:0cycw7/17:0cycw7/17:0cycw7/14:0)
PG(14:0/14:0) + PG(17:0cycw7/18:1(9Z)) => Glycerol + CL(17:0cycw7/18:1(9Z)/14:0/14:0)
PG(14:0/17:0cycw7) + PG(17:0cycw7/18:1(9Z)) => Glycerol + CL(17:0cycw7/18:1(9Z)/14:0/17:0cycw7)
PG(14:0/18:1(9Z)) + PG(17:0cycw7/18:1(9Z)) => Glycerol + CL(17:0cycw7/18:1(9Z)/14:0/18:1(9Z))
PG(18:1(9Z)/16:0) + PG(15:0cycw5/15:0cycw5) => Glycerol + CL(15:0cycw5/15:0cycw5/18:1(9Z)/16:0)
PG(15:0cycw5/14:0) + PG(16:1(9Z)/15:0cycw5) => Glycerol + CL(16:1(9Z)/15:0cycw5/15:0cycw5/14:0)
PG(14:0/14:0) + PG(10:0(3-OH)/17:0cycw7) => Glycerol + CL(10:0(3-OH)/17:0cycw7/14:0/14:0)
PG(14:0/14:0) + PG(10:0/17:0cycw7) => Glycerol + CL(10:0/17:0cycw7/14:0/14:0)
PG(12:0/12:0) + PG(12:0(3-OH)/12:0(3-OH)) => Glycerol + CL(12:0(3-OH)/12:0(3-OH)/12:0/12:0)
PG(12:0/12:0) + PG(12:0(3-OH)/12:0) => Glycerol + CL(12:0(3-OH)/12:0/12:0/12:0)
PG(12:0/12:0) + PG(12:0(3-OH)/17:0cycw7) => Glycerol + CL(12:0(3-OH)/17:0cycw7/12:0/12:0)
PG(12:0/12:0) + PG(12:0/12:0(3-OH)) => Glycerol + CL(12:0/12:0(3-OH)/12:0/12:0)
PG(12:0/12:0) + PG(12:0/17:0cycw7) => Glycerol + CL(12:0/17:0cycw7/12:0/12:0)
PG(14:0/14:0) + PG(14:0(3-OH)/14:0(3-OH)) => Glycerol + CL(14:0(3-OH)/14:0(3-OH)/14:0/14:0)
PG(14:0/14:0) + PG(14:0(3-OH)/14:0) => Glycerol + CL(14:0(3-OH)/14:0/14:0/14:0)
PG(16:0/16:0) + PG(14:0(3-OH)/16:0) => Glycerol + CL(14:0(3-OH)/16:0/16:0/16:0)
PG(14:0/14:0) + PG(14:0(3-OH)/16:1(9Z)) => Glycerol + CL(14:0(3-OH)/16:1(9Z)/14:0/14:0)
PG(14:0/14:0) + PG(14:0(3-OH)/17:0cycw7) => Glycerol + CL(14:0(3-OH)/17:0cycw7/14:0/14:0)
PG(14:0/14:0) + PG(14:0/14:0(3-OH)) => Glycerol + CL(14:0/14:0(3-OH)/14:0/14:0)
PG(14:0/14:0) + PG(15:0/14:0(3-OH)) => Glycerol + CL(15:0/14:0(3-OH)/14:0/14:0)
PG(14:0/14:0) + PG(16:1(9Z)/14:0(3-OH)) => Glycerol + CL(16:1(9Z)/14:0(3-OH)/14:0/14:0)
PG(10:0/10:0) + PG(17:0cycw7/10:0(3-OH)) => Glycerol + CL(17:0cycw7/10:0(3-OH)/10:0/10:0)
PG(14:0/14:0) + PG(17:0cycw7/10:0(3-OH)) => Glycerol + CL(17:0cycw7/10:0(3-OH)/14:0/14:0)
PG(14:0/14:0) + PG(17:0cycw7/10:0) => Glycerol + CL(17:0cycw7/10:0/14:0/14:0)
PG(12:0/12:0) + PG(17:0cycw7/12:0(3-OH)) => Glycerol + CL(17:0cycw7/12:0(3-OH)/12:0/12:0)
PG(12:0/12:0) + PG(17:0cycw7/12:0) => Glycerol + CL(17:0cycw7/12:0/12:0/12:0)
PG(10:0/10:0) + PG(19:0cycw7/10:0(3-OH)) => Glycerol + CL(19:0cycw7/10:0(3-OH)/10:0/10:0)
PG(12:0/12:0) + PG(19:0cycw7/12:0(3-OH)) => Glycerol + CL(19:0cycw7/12:0(3-OH)/12:0/12:0)
PG(10:0/10:0) + PG(19:0cycw8/10:0) => Glycerol + CL(19:0cycw8/10:0/10:0/10:0)
PG(10:0/10:0) + PG(i-19:0/10:0(3-OH)) => Glycerol + CL(i-19:0/10:0(3-OH)/10:0/10:0)
PG(12:0/12:0) + PG(i-19:0/12:0(3-OH)) => Glycerol + CL(i-19:0/12:0(3-OH)/12:0/12:0)
PG(14:0/14:0) + PG(i-19:0/14:0(3-OH)) => Glycerol + CL(i-19:0/14:0(3-OH)/14:0/14:0)
PG(14:0/14:0) + PG(i-19:0/14:0) => Glycerol + CL(i-19:0/14:0/14:0/14:0)
PG(19:0/19:0) + PG(i-19:0/17:0cycw7) => Glycerol + CL(i-19:0/17:0cycw7/19:0/19:0)
PG(19:0/19:0) + PG(i-19:0/19:0cycw7) => Glycerol + CL(i-19:0/19:0cycw7/19:0/19:0)
PG(16:0/17:0cycw7) + PG(18:1(9Z)/16:0) => Glycerol + CL(18:1(9Z)/16:0/16:0/17:0cycw7)
PG(18:1(9Z)/17:0cycw7) + PG(18:1(9Z)/16:1(9Z)) => Glycerol + CL(18:1(9Z)/16:1(9Z)/18:1(9Z)/17:0cycw7)